One subsystem of Model Exported from COBRA Toolbox (hongzhonglu/yeast_GEM_multi_omics_analysis), a genome-scale metabolic model of Saccharomyces cerevisiae S288C: 7 reactions and 6 genes.

- carbamoyl phosphate + ornithine → H+ + L-citrulline + phosphate in the cytoplasm. ornithine carbamoyltransferase, encoded by ARG3.
- ATP + L-aspartate + L-citrulline ⇌ (N(omega)-L-arginino)succinic acid + AMP + diphosphate + H+ in the cytoplasm. argininosuccinate synthase, encoded by ARG1. MetaNetX ID curated (PR #220)
- (N(omega)-L-arginino)succinic acid ⇌ fumarate + L-arginine in the cytoplasm. argininosuccinate lyase, encoded by ARG4. MetaNetX ID curated (PR #220)
- ATP + N-acetyl-L-glutamate → ADP + N-acetyl-L-gamma-glutamyl phosphate in the cytoplasm. acetylglutamate kinase, encoded by ARG56.
- H+ + N-acetyl-L-gamma-glutamyl phosphate + NADPH → 2-acetamido-5-oxopentanoate + NADP(+) + phosphate in the cytoplasm. N-acetyl-g-glutamyl-phosphate reductase, encoded by ARG56.
- 2-acetamido-5-oxopentanoate + L-glutamate → 2-oxoglutarate + N(2)-acetyl-L-ornithine in the cytoplasm. acteylornithine transaminase, encoded by ARG8.
- L-glutamate + N(2)-acetyl-L-ornithine → N-acetyl-L-glutamate + ornithine in the cytoplasm. ornithine transacetylase, encoded by ARG7.

Genes: ARG56, ARG8, ARG4, ARG1, ARG3, ARG7

Subsystem: Arginine biosynthesis